Microbial metabolism in diverse environments - Mucilaginibacter saanensis
KEGG pathway msae01120
Organism: Mucilaginibacter saanensis (Prokaryotes > Bacteria > Bacteroidota > Mucilaginibacter)
Derived from the reference map by orthology, which does not show that the pathway is active here.
Only part of this genome's gene assignments is listed here.
Class: Pathway map

Reactions
* Acetyl-CoA <=> Malonyl-CoA. ATP + Acetyl-CoA + HCO3- <=> ADP + Orthophosphate + Malonyl-CoA (R00742, EC 6.4.1.2). Catalysed by acetyl-CoA carboxylase, biotin carboxylase subunit: accC (HDF21_07270); acetyl-CoA carboxylase carboxyl transferase subunit beta: accD (HDF21_22245).
* (R)-Methylmalonyl-CoA <=> Succinyl-CoA (R00833, EC 5.4.99.2). Catalysed by methylmalonyl-CoA mutase, N-terminal domain: HDF21_11020.
* Fumarate <=> (S)-Malate. (S)-Malate <=> Fumarate + H2O (R01082, EC 4.2.1.2). Catalysed by fumarate hydratase, class II: fumC (HDF21_09495).
* Succinate <=> Succinyl-CoA. ATP + Succinate + CoA <=> ADP + Orthophosphate + Succinyl-CoA (R00405, EC 6.2.1.5). Catalysed by succinyl-CoA synthetase alpha subunit: sucD (HDF21_14015); succinyl-CoA synthetase beta subunit: sucC (HDF21_16450).
* Acetate <=> Acetyl-CoA. ATP + Acetate + CoA <=> AMP + Diphosphate + Acetyl-CoA (R00235, EC 6.2.1.1). Catalysed by acetyl-CoA synthetase: acs (HDF21_11790).
* Pyruvate <=> Acetyl-CoA. Pyruvate + CoA + NAD+ <=> Acetyl-CoA + CO2 + NADH + H+ (R00209, EC 1.2.1.104). Catalysed by dihydrolipoyl dehydrogenase: lpdA (HDF21_05515).
* 2-Oxoglutarate <=> Succinyl-CoA. 2-Oxoglutarate + CoA + NAD+ <=> Succinyl-CoA + CO2 + NADH + H+ (R08549, EC 1.2.1.105). Catalysed by dihydrolipoyl dehydrogenase: lpdA.
